One subsystem of Skeletal Muscle ['T1(81384)'] (ACabbia/tissueModels-distance), a genome-scale metabolic model of an organism or community that the file does not name: 3 reactions and 3 genes.
The model file names no subsystems; reactions are grouped by the subsystem or pathway that their identifiers have in BiGG, VMH, KEGG or MetaCyc, so a group may be only a fragment of its pathway.

reaction | equation | compartment | EC | gene rule | PMID
cytidylate kinase (CMP),nuclear | ATP(4-) + CMP(2-) <-> ADP(3-) + CDP(3-) | nucleus | 2.7.4.14, 2.7.4.25 | HGNC:18170 | -
dUTP diphosphatase | dUTP + water -> dUMP(2-) + proton + diphosphate(3-) | mitochondrion | 3.6.1.-, 3.6.1.23, 3.6.1.9 | HGNC:3078 or HGNC:6176 | -
dUTP diphosphatase, nuclear | dUTP + water -> dUMP(2-) + proton + diphosphate(3-) | nucleus | 3.6.1.-, 3.6.1.23, 3.6.1.9 | HGNC:3078 | -

Subsystem: Pyrimidine metabolism